De Novo Triacylglycerol Biosynthesis TG(20:3(5Z,8Z,11Z)/14:0/18:3(6Z,9Z,12Z)) (PW173565)

Organism: Rattus norvegicus
Category: Metabolic
Propagated by homology from PW023873

Description
A triglyceride (TG, triacylglycerol, TAG, or triacylglyceride) is an ester derived from glycerol and three fatty acids. Triglycerides are the main constituents of body fat in humans and other animals, as well as vegetable fat. They are also present in the blood to enable the bidirectional transference of adipose fat and blood glucose from the liver, and are a major component of human skin oils. (Wikipedia) De novo biosynthesis of triglycerides is also known as the phosphatidic acid pathway, and it is mainly associated with the liver and adipose tissue. All membrane-localized enzymes are coloured dark green in the image. First, dihydroxyacetone phosphate (or glycerone phosphate) from glycolysis is used by the cytosolic enzyme glycerol-3-phosphate dehydrogenase [NAD(+)] to synthesize sn-glycerol 3-phosphate. Second, the mitochondrial outer membrane enzyme glycerol-3-phosphate acyltransferase esterifies an acyl-group to the sn-1 position of sn-glycerol 3-phosphate to form 1-acyl-sn-glycerol 3-phosphate (lysophosphatidic acid or LPA). The next three steps are localized to the endoplasmic reticulum membrane. The enzyme 1-acyl-sn-glycerol-3-phosphate acyltransferase converts LPA into phosphatidic acid (1,2-diacyl-sn-glycerol 3-phosphate) by esterifying an acyl-group to the sn-2 position of the glycerol backbone. Next, magnesium-dependent phosphatidate phosphatase catalyzes the conversion of phosphatidic acid into diacylglycerol. Last, the enzyme diacylglycerol O-acyltransferase synthesizes triacylglycerol from diacylglycerol and a fatty acyl-CoA.

Reactions among these elements
1. Dihydroxyacetone phosphate + NADH => Glycerol 3-phosphate + NAD; catalyst: Glycerol-3-phosphate dehydrogenase [NAD(+)], cytoplasmic
2. Meadoyl-CoA + Glycerol 3-phosphate => Coenzyme A + LysoPA(20:3(5Z,8Z,11Z)/0:0); catalyst: Glycerol-3-phosphate acyltransferase (Gpat2)
3. LysoPA(20:3(5Z,8Z,11Z)/0:0) + Tetradecanoyl-CoA  => Coenzyme A + PA(20:3(5Z,8Z,11Z)/14:0); catalyst: 1-Acyl-sn-glycerol-3-phosphate acyltransferase
4. PA(20:3(5Z,8Z,11Z)/14:0) + Water => DG(20:3(5Z,8Z,11Z)/14:0/0:0) + Phosphate; catalyst: Phosphatidate phosphatase
5. DG(20:3(5Z,8Z,11Z)/14:0/0:0) + γ-Linolenoyl-CoA => TG(20:3(5Z,8Z,11Z)/14:0/18:3(6Z,9Z,12Z)) + Coenzyme A; catalyst: Diacylglycerol O-acyltransferase

Proteins
Glycerol-3-phosphate dehydrogenase [NAD(+)], cytoplasmic (Gpd1, Q5I0F4)

Metabolites
Coenzyme A; DG(20:3(5Z,8Z,11Z)/14:0/0:0); Dihydroxyacetone phosphate; Glycerol 3-phosphate; Hydrogen Ion; LysoPA(20:3(5Z,8Z,11Z)/0:0); Meadoyl-CoA; NAD; NADH; PA(20:3(5Z,8Z,11Z)/14:0); Phosphate; Tetradecanoyl-CoA ; TG(20:3(5Z,8Z,11Z)/14:0/18:3(6Z,9Z,12Z)); Water; γ-Linolenoyl-CoA